One subsystem of BiGGr 511145_185, a genome-scale metabolic model of Escherichia coli str. K-12 substr. MG1655 (genome 511145.185): 5 reactions and 7 genes.
The model file names no subsystems; reactions are grouped by the subsystem or pathway that their identifiers have in BiGG, VMH, KEGG or MetaCyc, so a group may be only a fragment of its pathway.

- 5-amino-6-(D-ribitylamino)uracil + (2S)-2-hydroxy-3-oxobutyl phosphate(2-) -> 6,7-dimethyl-8-(1-D-ribityl)lumazine + 2 H2O + phosphate in the cytosol. riboflavin synthase, encoded by HJCJAKPC_03125. Rhea 26152.
- ATP(4-) + pyridoxal -> ADP(3-) + hydron + pyridoxal 5'-phosphate(2-) in the cytosol. pyridoxal kinase, encoded by HJCJAKPC_01118 or HJCJAKPC_01903. Rhea 10224.
- 2 hydron + 2 superoxide -> hydrogen peroxide + dioxygen in the cytosol. superoxide dismutase, encoded by HJCJAKPC_04046 or HJCJAKPC_01883. Rhea 20696.
- 5-(2-hydroxyethyl)-4-methylthiazole + ATP(4-) -> 4-methyl-5-(2-phosphonatooxyethyl)thiazole(2-) + ADP(3-) + hydron in the cytosol. hydroxyethylthiazole kinase, encoded by HJCJAKPC_01438. Rhea 24212.
- (R)-4'-phosphonatopantothenate(3-) + CTP(4-) + L-cysteine zwitterion -> N-[(R)-4-phosphonatopantothenoyl]-L-cysteinate(3-) + cytidine 5'-monophosphate(2-) + hydron + diphosphate(3-) in the cytosol. phosphopantothenate-cysteine ligase, encoded by HJCJAKPC_04318. Rhea 19397.

Genes: HJCJAKPC_03125, HJCJAKPC_01118, HJCJAKPC_01903, HJCJAKPC_01438, HJCJAKPC_04318, HJCJAKPC_04046, HJCJAKPC_01883

Subsystem: Cofactor and Prosthetic Group Metabolism